Vitamin A metabolism in Ureaplasma urealyticum serovar 10 str ATCC 33699
Subsystem of AGORA2 Ureaplasma urealyticum serovar 10 str ATCC 33699, a genome-scale metabolic model of Ureaplasma urealyticum serovar 10 str ATCC 33699, version 2.01. It holds 3 reactions and 2 genes.

reaction | equation | compartment | EC | gene rule | PMID
Retinol Isomerase (11-Cis) | All-trans-Retinol ⇌ 11-cis-retinol | cytosol | 5.2.1.7 | WP_004025846.1 | -
Long-Chain-Alcohol O-Fatty-Acyltransferase | Palmitoyl-CoA (n-C16:0CoA) + 11-cis-retinol ⇌ 11-Cis-Retinyl-Palmitate + Coenzyme A | cytosol | 2.3.1.75, 2.3.1.76, 2.3.1.135 | UUR10_RS00350 | -
Acyl-CoA:retinol O-acyltransferase | Acyl coenzyme A + All-trans-Retinol ⇌ Retinyl Ester + Coenzyme A + proton | cytosol | - | UUR10_RS00350 | -

Genes: UUR10_RS00350, WP_004025846.1